# Glutathione metabolism - Aeromonas sp. ASNIH5
KEGG pathway aes00480
Organism: Aeromonas sp. ASNIH5 (Prokaryotes > Bacteria > other Gammaproteobacteria > Aeromonas)
Derived from the reference map by orthology, which does not show that the pathway is active here.
Only part of this genome's gene assignments is listed here.
Class: Metabolism > Metabolism of other amino acids

Reactions
- Glutathione => Cys-Gly + L-Glutamate. Glutathione + H2O <=> Cys-Gly + L-Glutamate (R00494, EC 3.4.19.13). Catalysed by gamma-glutamyltranspeptidase / glutathione hydrolase: ggt (C2U30_21245).
- Cys-Gly => Glycine + L-Cysteine. Cys-Gly + H2O <=> L-Cysteine + Glycine (R00899, EC 3.4.11.23, 3.4.13.-). Catalysed by dipeptidase D: C2U30_08915; PepB aminopeptidase: C2U30_01215, C2U30_01220.
- Glutathione + L-Amino acid => (5-L-Glutamyl)-L-amino acid + Cys-Gly. Glutathione + L-Amino acid <=> Cys-Gly + (5-L-Glutamyl)-L-amino acid (R01262, EC 2.3.2.2). Catalysed by gamma-glutamyltranspeptidase / glutathione hydrolase: ggt.
- RX + Glutathione => R-S-Glutathione. RX + Glutathione <=> Halide + R-S-Glutathione (R03522, EC 2.5.1.18). Catalysed by glutathione S-transferase: C2U30_00890, C2U30_02490, C2U30_03045, C2U30_11820, C2U30_20665.
- R-S-Glutathione => R-S-Cysteinylglycine + L-Glutamate. R-S-Glutathione + H2O <=> R-S-Cysteinylglycine + L-Glutamate (R03916, EC 2.3.2.2). Catalysed by gamma-glutamyltranspeptidase / glutathione hydrolase: ggt.
- R-S-Cysteinylglycine => S-Substituted L-cysteine + Glycine. R-S-Cysteinylglycine + H2O <=> S-Substituted L-cysteine + Glycine (R04951, EC 3.4.11.23, 3.4.13.-). Catalysed by dipeptidase D: C2U30_08915; PepB aminopeptidase: C2U30_01215, C2U30_01220.
